One subsystem of AGORA2 Blautia massiliensis GD9, a genome-scale metabolic model of Blautia massiliensis GD9, version 2.01: 13 reactions and 18 genes.

1. Adenosylhomocysteinase, EC 3.3.1.1
   S-Adenosyl-L-homocysteine + H2O ⇌ Adenosine + L-homocysteine  (cytosol)
   Genes: BN3261_RS02940

2. O-Acetyl-L-homoserine acetate-lyase, EC 2.5.1.49
   O-Acetyl-L-homoserine + Reduced thioredoxin + thiosulfate(2-) ⇌ Acetate + H+ + L-homocysteine + Sulfite + Oxidized thioredoxin  (cytosol)
   Genes: BN3261_RS11520 or BN3261_RS12215 or BN3261_RS13130

3. cysteine synthase (Thiosulfate), EC 2.5.1.47
   O-Acetyl-L-serine + Reduced thioredoxin + thiosulfate(2-) ⇌ Acetate + L-cysteine + H+ + Sulfite + Oxidized thioredoxin  (cytosol)
   Genes: BN3261_RS14905

4. 5-MethyltetrahydrofolateL-homocysteine S-methyltransferase, EC 2.1.1.13
   5-Methyltetrahydrofolate + L-homocysteine ⇌ H+ + L-methionine + 5,6,7,8-Tetrahydrofolate  (cytosol)
   Genes: BN3261_RS04865 or BN3261_RS12340 or BN3261_RS12345 or BN3261_RS11750

5. Methionine Adenosyltransferase, EC 2.5.1.6
   ATP + H2O + L-methionine → S-Adenosyl-L-methionine + phosphate + Diphosphate  (cytosol)
   Genes: BN3261_RS01140 or BN3261_RS13325

6. S-adenosylhomocysteine nucleosidase reversible, EC 3.2.2.9
   S-Adenosyl-L-homocysteine + H2O ⇌ Adenine + S-Ribosyl-L-homocysteine  (cytosol)
   Genes: (BN3261_RS10305 or BN3261_RS02260) and (BN3261_RS10305 or BN3261_RS02260)

7. S-ribosylhomocysteine cleavage enzyme, EC 4.4.1.21
   S-Ribosyl-L-homocysteine → 4,5-dihydroxy-2,3-pentanedione + L-homocysteine  (cytosol)
   Genes: BN3261_RS05075

8. O-acetylhomoserine (thiol)-lyase, EC 2.5.1.49
   O-Acetyl-L-homoserine + Hydrogen sulfide → Acetate + H+ + L-homocysteine  (cytosol)
   Genes: BN3261_RS12215 or BN3261_RS11520 or BN3261_RS13130

9. homoserine O-succinyltransferase, EC 2.3.1.46
   L-homoserine + Succinyl-CoA → CoA + O-Succinyl-L-homoserine  (cytosol)
   Genes: BN3261_RS04860

10. O-succinylhomoserine lyase (H2S), irreversible, EC 4.2.99.9
   Hydrogen sulfide + O-Succinyl-L-homoserine → H+ + L-homocysteine + Succinate  (cytosol)
   Genes: BN3261_RS12215 or BN3261_RS11520 or BN3261_RS13130

11. Serine acetyltransferase (EC 2.3.1.30)
   Acetyl-CoA + L-serine → O-Acetyl-L-serine + CoA  (cytosol)
   Genes: BN3261_RS02965

12. cysteine synthase, EC 2.5.1.47
   O-Acetyl-L-serine + Hydrogen sulfide → Acetate + L-cysteine + H+  (cytosol)
   Genes: BN3261_RS14905

13. L-Serine Ammonia-Lyase Ec:4.3.1.17
   L-serine → Ammonium + Pyruvate  (cytosol)
   Genes: BN3261_RS08905 and BN3261_RS08910

Subsystem: Methionine and cysteine metabolism